Cardiolipin Biosynthesis CL(18:0/20:1(13Z)/22:0/22:1(13Z)) (SMP0081511, PW082527)

Organism: Arabidopsis thaliana
Category: Metabolic

Summary
Cardiolipin (CL) is an important component of the inner mitochondrial membrane, and it is essential for the optimal function of numerous enzymes that are involved in mitochondrial energy metabolism (Wikipedia). Cardiolipin biosynthesis occurs mainly in the mitochondria. All membrane-localized enzymes are coloured dark green in the image. First, dihydroxyacetone phosphate (or glycerone phosphate) from glycolysis is used by the chloroplastic enzyme glycerol-3-phosphate dehydrogenase [NAD(+)] to synthesize sn-glycerol 3-phosphate. Second, the mitochondrial enzyme glycerol-3-phosphate acyltransferase esterifies an acyl-group to the sn-1 position of sn-glycerol 3-phosphate to form 1-acyl-sn-glycerol 3-phosphate (lysophosphatidic acid or LPA). Third, the enzyme 1-acyl-sn-glycerol-3-phosphate acyltransferase converts LPA into phosphatidic acid (PA or 1,2-diacyl-sn-glycerol 3-phosphate) by esterifying an acyl-group to the sn-2 position of the glycerol backbone. PA is then transferred to the inner mitochondrial membrane to continue cardiolipin synthesis. Fourth, magnesium-dependent phosphatidate cytidylyltransferase catalyzes the conversion of PA into CDP-diacylglycerol. Fifth, CDP-diacylglycerol--glycerol-3-phosphate 3-phosphatidyltransferase synthesizes phosphatidylglycerophosphate (PGP). Sixth, phosphatidylglycerophosphatase and protein-tyrosine phosphatase dephosphorylates PGP to form phosphatidylglycerol (PG). Last, cardiolipin synthase catalyzes the synthesis of cardiolipin by transferring a phosphatidyl group from a second CDP-diacylglycerol to PG. It requires a divalent metal cation cofactor.

Steps
1. NADH + Dihydroxyacetone phosphate + Hydrogen Ion => NAD + Glycerol 3-phosphate; catalysed by Glycerol-3-phosphate dehydrogenase [NAD(+)], chloroplastic (DHAPRD)
2. Stearoyl-CoA + Glycerol 3-phosphate => Coenzyme A + LPA(18:0/0:0); catalysed by glycerol-3-phosphate acyltransferase 1 (GPAT1)
3. Paullinoyl-CoA + LPA(18:0/0:0) => Coenzyme A + PA(18:0/20:1(13Z)); catalysed by 1-acyl-sn-glycerol-3-phosphate acyltransferase 3 (LPAT3)
4. Transport: PA(18:0/20:1(13Z)) [Mitochondrial Outer Membrane] => PA(18:0/20:1(13Z)) [Mitochondrial Inner Membrane]
5. PA(18:0/20:1(13Z)) + Cytidine triphosphate => CDP-DG(18:0/20:1(13Z)) + Pyrophosphate; catalysed by Phosphatidate cytidylyltransferase 1 (CDS1); EC 2.7.7.41
6. CDP-DG(18:0/20:1(13Z)) + Glycerol 3-phosphate => Cytidine monophosphate + PGP(18:0/20:1(13Z)); catalysed by CDP-diacylglycerol--glycerol-3-phosphate 3-phosphatidyltransferase 1, chloroplastic (PGP1); EC 2.7.8.5
7. Water + PGP(18:0/20:1(13Z)) => PG(18:0/20:1(13Z)) + Phosphate; catalysed by Putative dual specificity protein phosphatase DSP8 (AT2G35680)
8. PG(18:0/20:1(13Z)) + CDP-DG(22:0/22:1(13Z)) => Cytidine monophosphate + CL(18:0/20:1(13Z)/22:0/22:1(13Z)); catalysed by Cardiolipin synthase (CMP-forming), mitochondrial (CLS)

Linked pathways
Glycolysis via Dihydroxyacetone phosphate

Proteins
Cardiolipin synthase (CMP-forming), mitochondrial (CLS, Q93YW7); Phosphatidate cytidylyltransferase 1 (CDS1, O04928); 1-acyl-sn-glycerol-3-phosphate acyltransferase 3 (LPAT3, Q9SYC8); Putative dual specificity protein phosphatase DSP8 (AT2G35680, Q9ZQP1); glycerol-3-phosphate acyltransferase 1 (GPAT1, Q9SHJ5); CDP-diacylglycerol--glycerol-3-phosphate 3-phosphatidyltransferase 1, chloroplastic (PGP1, O80952); Glycerol-3-phosphate dehydrogenase [NAD(+)] 1, chloroplastic (DHAPRD, Q9SCX9)

Metabolites
CDP-DG(18:0/20:1(13Z)); CDP-DG(22:0/22:1(13Z)); CL(18:0/20:1(13Z)/22:0/22:1(13Z)); Coenzyme A; Cytidine monophosphate; Cytidine triphosphate; Dihydroxyacetone phosphate; Glycerol 3-phosphate; Hydrogen Ion; LPA(18:0/0:0); NAD; NADH; PA(18:0/20:1(13Z)); PG(18:0/20:1(13Z)); PGP(18:0/20:1(13Z)); Paullinoyl-CoA; Phosphate; Pyrophosphate; Stearoyl-CoA; Water